A KEGG organism pathway
Organism: Acinetobacter baumannii AB5075-UW (Prokaryotes > Bacteria > other Gammaproteobacteria > Acinetobacter)
Projected from a reference pathway through KEGG orthologs, so not all of it need apply to this organism.

## Reaction sequence 1
1. L-Glutamate => gamma-L-Glutamyl-L-cysteine. ATP + L-Glutamate + L-Cysteine <=> ADP + Orthophosphate + gamma-L-Glutamyl-L-cysteine (R00894, EC 6.3.2.2). Catalysed by glutamate---cysteine ligase: gshA (ABUW_0114).
2. gamma-L-Glutamyl-L-cysteine => Glutathione. ATP + gamma-L-Glutamyl-L-cysteine + Glycine <=> ADP + Orthophosphate + Glutathione (R00497, EC 6.3.2.3). Catalysed by glutathione synthase: gshB (ABUW_0145).

## Further reactions
* 5-Oxoproline => L-Glutamate. ATP + 5-Oxoproline + 2 H2O <=> ADP + Orthophosphate + L-Glutamate (R00251, EC 3.5.2.9). Catalysed by 5-oxoprolinase (ATP-hydrolysing) subunit A: ABUW_2606.
* Glutathione => Glutathione disulfide. Hydrogen peroxide + 2 Glutathione <=> Glutathione disulfide + 2 H2O (R00274, EC 1.11.1.9). Catalysed by glutathione peroxidase: gpo (ABUW_2355), ABUW_3729.
* Glutathione => Cys-Gly + L-Glutamate. Glutathione + H2O <=> Cys-Gly + L-Glutamate (R00494, EC 3.4.19.13). Catalysed by gamma-glutamyltranspeptidase / glutathione hydrolase: ggt (ABUW_3018).
* Cys-Gly => Glycine + L-Cysteine. Cys-Gly + H2O <=> L-Cysteine + Glycine (R00899, EC 3.4.11.1, 3.4.11.2, 3.4.13.-). Catalysed by leucyl aminopeptidase: pepA (ABUW_3646); aminopeptidase N: pepN (ABUW_1630); dipeptidase D: pepD (ABUW_1368).
* Glutathione + L-Amino acid => (5-L-Glutamyl)-L-amino acid + Cys-Gly. Glutathione + L-Amino acid <=> Cys-Gly + (5-L-Glutamyl)-L-amino acid (R01262, EC 2.3.2.2). Catalysed by gamma-glutamyltranspeptidase / glutathione hydrolase: ggt.
* RX + Glutathione => R-S-Glutathione. RX + Glutathione <=> Halide + R-S-Glutathione (R03522, EC 2.5.1.18). Catalysed by glutathione S-transferase: ABUW_0020, ABUW_1635, ABUW_2334, ABUW_2410, gst (ABUW_2725), ABUW_2728, ABUW_3473, ABUW_3749.
* R-S-Glutathione => R-S-Cysteinylglycine + L-Glutamate. R-S-Glutathione + H2O <=> R-S-Cysteinylglycine + L-Glutamate (R03916, EC 2.3.2.2). Catalysed by gamma-glutamyltranspeptidase / glutathione hydrolase: ggt.
* R-S-Cysteinylglycine => S-Substituted L-cysteine + Glycine. R-S-Cysteinylglycine + H2O <=> S-Substituted L-cysteine + Glycine (R04951, EC 3.4.11.1, 3.4.11.2, 3.4.13.-). Catalysed by leucyl aminopeptidase: pepA; aminopeptidase N: pepN; dipeptidase D: pepD.
* NADP+ => NADPH. Isocitrate + NADP+ <=> 2-Oxoglutarate + CO2 + NADPH + H+ (R00267, EC 1.1.1.42). Catalysed by isocitrate dehydrogenase: idh (ABUW_1072), icd (ABUW_1074).

This pathway is Glutathione metabolism - Acinetobacter baumannii AB5075-UW.
KEGG pathway aban00480
Class: Metabolism > Metabolism of other amino acids

## Modules complete in this genome
* Glutathione biosynthesis, glutamate => glutathione (M00118)
